One subsystem of reduced_model_CF_ZeLa_P6_Bio144 (LewisLabUCSD/iCHO3K), a genome-scale metabolic model of an organism or community that the file does not name: 10 reactions and 30 genes.

1. glyoxylate oxidase
   h2o + NAD+ + glyoxylate -> 2 H+ + NADH + oxalate  (cytosol)
   Genes: Ldha or Ldhb or Uevld or LOC100751672

2. Glycolate dehydrogenase (NADP), mitochondrial, EC 1.1.1.79
   glyoxylate + H+ + NADPH -> NADP+ + glycolate c2h3o3  (mitochondrion)

3. hydroxypyruvate decarboxylase, mitochondria, EC 4.1.1.40
   H+ + hydroxypyruvate -> co2 + glycolaldehyde  (mitochondrion)

4. Glycolaldehyde dehydrogenase, mitochondrial, EC 1.2.1.21
   h2o + NAD+ + glycolaldehyde -> 2 H+ + NADH + glycolate c2h3o3  (mitochondrion)
   Genes: Aldh7a1 or Aldh1b1 or Aldh2 or Aldh4a1 or Aldh5a1 or Aldh6a1

5. hydroxypyruvate reductase (NADH)
   H+ + NADH + hydroxypyruvate -> NAD+ + (s)-glycerate  (cytosol)
   Genes: Grhpr or Ldhb or Ldha or LOC100770821

6. hydroxypyruvate reductase (NADH), EC 1.1.1.26, 1.1.1.29, 1.1.1.81
   H+ + NADH + hydroxypyruvate -> NAD+ + d-glycerate  (cytosol)
   Genes: Grhpr or Ldhb or Ldha or LOC100770821

7. glycerate kinase, EC 2.7.1.165, 2.7.1.31
   atp c10h12n5o13p3 + d-glycerate -> H+ + adp c10h12n5o10p2 + d-glycerate 2-phosphate  (cytosol)
   Genes: Glyctk

8. ketohexokinase (D-xylulose)
   atp c10h12n5o13p3 + d-xylulose -> H+ + adp c10h12n5o10p2 + d-xylulose 1-phosphate  (cytosol)
   Genes: Khk

9. D-Fructose 1-phosphate D-glyceraldehyde-3-phosphate-lyase, EC 4.1.2.19
   d-xylulose 1-phosphate <-> dihydroxyacetone phosphate + glycolaldehyde  (cytosol)
   Genes: Aldoa or Aldoc or Aldob or LOC100753853

10. Glycolaldehyde dehydrogenase, EC 1.2.1.21
   h2o + NAD+ + glycolaldehyde -> 2 H+ + NADH + glycolate c2h3o3  (cytosol)
   Genes: Aldh1a3 or LOC100755596 or LOC100761706 or LOC100768654 or LOC100757658 or LOC100757371 or LOC100768367 or Aldh7a1 or Aldh9a1 or Aldh3b2 or Aldh1a2 or LOC100756470 or Aldh8a1

Genes: Aldoa, Aldoc, Aldob, LOC100753853, Aldh1a3, LOC100755596, LOC100761706, LOC100768654, LOC100757658, LOC100757371, LOC100768367, Aldh7a1, Aldh9a1, Aldh3b2, Aldh1a2, LOC100756470, Aldh8a1, Aldh1b1, Aldh2, Aldh4a1, Aldh5a1, Aldh6a1, Ldha, Ldhb, Uevld, LOC100751672, Glyctk, Grhpr, LOC100770821, Khk

Subsystem: GLYOXYLATE AND DICARBOXYLATE METABOLISM